Nitrogen metabolism in Bacillus cereus BDRD ST196
Subsystem of AGORA2 Bacillus cereus BDRD ST196, a genome-scale metabolic model of Bacillus cereus BDRD ST196, version 2.01. It holds 6 reactions and 5 genes.

1. carbamate hydro-lyase, EC 4.2.1.104
   Cyanate + Water -> Carbamate  (cytosol)
   Genes: WP_001081567.1 or BCERE0014_RS23515
   MetaNetX MNXR17227

2. carbamate hydro-lyase, EC 4.2.1.104
   Carbamate + 2 proton <-> Carbon dioxide + Ammonium  (cytosol)
   Genes: BCERE0014_RS23515 or WP_001081567.1
   MetaNetX MNXR81877

3. Cyanate C-N-lyase
   Cyanate + proton + Bicarbonate <-> Carbamate + Carbon dioxide  (cytosol)
   Genes: BCERE0014_RS23515 or WP_001081567.1

4. NADH:hydroxylamine oxidoreductase
   Water + Nicotinamide adenine dinucleotide + Ammonium <-> 2 proton + Hydroxylamine + Nicotinamide adenine dinucleotide - reduced  (cytosol)
   Genes: WP_002137545.1 or BCERE0014_RS15540

5. nitric oxide dioxygenase, EC 1.14.12.17
   Nicotinamide adenine dinucleotide - reduced + 2 Nitric oxide + 2 O2 -> proton + Nicotinamide adenine dinucleotide + 2 Nitrate  (cytosol)
   Genes: 526976.3.3742_87.peg
   MetaNetX MNXR3849

6. nitric oxide dioxygenase, EC 1.14.12.17
   Nicotinamide adenine dinucleotide phosphate - reduced + 2 Nitric oxide + 2 O2 -> proton + Nicotinamide adenine dinucleotide phosphate + 2 Nitrate  (cytosol)
   Genes: 526976.3.3742_87.peg
   MetaNetX MNXR3850